One subsystem of Path2Models BMID000000141791, a genome-scale metabolic model of Burkholderia ambifaria (strain ATCC BAA-244 / AMMD): 8 reactions and 10 genes.
The model assigns no subsystems; reactions are grouped by the KEGG pathway of their KEGG reaction, so a group may be only a fragment of its pathway. Arrows are two-way because the pipeline did not curate directions.

1. Donor:hydrogen-peroxide oxidoreductase, EC 1.11.1.21, 1.11.1.7
   4-hydroxycinnamyl alcohol <=> p-hydroxyphenyl lignin  (intracellular)
   Genes: Bamb_0616 or Bamb_5842

2. Donor:hydrogen-peroxide oxidoreductase, EC 1.11.1.21, 1.11.1.7
   coniferol <=> guaiacyl lignin  (intracellular)
   Genes: Bamb_0616 or Bamb_5842

3. Donor:hydrogen-peroxide oxidoreductase, EC 1.11.1.21, 1.11.1.7
   sinapyl alcohol <=> syringal lignin  (intracellular)
   Genes: Bamb_0616 or Bamb_5842

4. beta-D-Glucosyl-2-coumarinate glucohydrolase, EC 3.2.1.21
   H2O + cis-beta-D-glucosyl-2-hydroxycinnamate <=> cis-2-coumarate + D-glucopyranose  (intracellular)
   Genes: Bamb_2459 or Bamb_2987 or Bamb_3266 or Bamb_3617 or Bamb_4300

5. R04999
   H2O + coumarin <=> H(+) + cis-2-coumarate  (intracellular)

6. Ferulate:CoA ligase (AMP-forming), EC 6.2.1.12, 6.2.1.34
   diphosphate(3-) + AMP + feruloyl-CoA <=> CoA + ATP + ferulate  (intracellular)
   Genes: MetaCyc_GH48_4991_MONOMER

7. trans-Cinnamate:CoA ligase (AMP-forming), EC 6.2.1.-, 6.2.1.12
   diphosphate(3-) + AMP + (E)-cinnamoyl-CoA(4-) <=> CoA + ATP + (2E)-3-phenylprop-2-enoate  (intracellular)
   Genes: MetaCyc_GH48_6020_MONOMER

8. L-phenylalanine ammonia-lyase (trans-cinnamate-forming), EC 4.3.1.24, 4.3.1.25, 4.3.1.5
   NH4(+) + (2E)-3-phenylprop-2-enoate <=> L-phenylalanine  (intracellular)
   Genes: MetaCyc_GH48_5914_MONOMER

Subsystem: Phenylpropanoid biosynthesis